AGORA2 Escherichia coli KTE233: Histidine metabolism
Organism: Escherichia coli KTE233
16 reactions and 17 genes.

1. ATP phosphoribosyltransferase, EC 2.4.2.17
   ATP + 5-Phospho-alpha-D-ribose 1-diphosphate => Diphosphate + 1-(5-Phosphoribosyl)-ATP  (cytosol)
   Genes: 1181777.3.4741_1.peg

2. phosphoribosyl-ATP pyrophosphatase, EC 3.6.1.31
   Water + 1-(5-Phosphoribosyl)-ATP => proton + Diphosphate + 1-(5-Phosphoribosyl)-AMP  (cytosol)
   Genes: 1181777.3.4748_5_4.peg

3. phosphoribosyl-AMP cyclohydrolase, EC 3.5.4.19
   Water + 1-(5-Phosphoribosyl)-AMP => 1-(5-Phosphoribosyl)-5-[(5-phosphoribosylamino)methylideneamino]imidazole-4-carboxamide  (cytosol)
   Genes: 1181777.3.4748_5_4.peg

4. 1-(5-phosphoribosyl)-5-[(5-phosphoribosylamino)methylideneamino)imidazole-4-carboxamide isomerase, EC 5.3.1.16
   1-(5-Phosphoribosyl)-5-[(5-phosphoribosylamino)methylideneamino]imidazole-4-carboxamide <=> 5-[(5-phospho-1-deoxyribulos-1-ylamino)methylideneamino]-1-(5-phosphoribosyl)imidazole-4-carboxamide  (cytosol)
   Genes: 1181777.3.4746_6.peg

5. Imidazole-glycerol-3-phosphate synthase, EC 2.4.2.-
   L-glutamine + 5-[(5-phospho-1-deoxyribulos-1-ylamino)methylideneamino]-1-(5-phosphoribosyl)imidazole-4-carboxamide => 5-Amino-1-(5-Phospho-D-ribosyl)imidazole-4-carboxamide + D-erythro-1-(Imidazol-4-yl)glycerol 3-phosphate + L-glutamate + proton  (cytosol)
   Genes: 1181777.3.4745_7.peg

6. imidazoleglycerol-phosphate dehydratase, EC 4.2.1.19
   D-erythro-1-(Imidazol-4-yl)glycerol 3-phosphate => Water + 3-(Imidazol-4-yl)-2-oxopropyl phosphate  (cytosol)
   Genes: 1181777.3.4744_11_8.peg

7. Histidinol-phosphate aminotransferase (EC 2.6.1.9)
   2-Oxoglutarate + L-Histidinol phosphate <=> L-glutamate + 3-(Imidazol-4-yl)-2-oxopropyl phosphate  (cytosol)
   Genes: 1181777.3.4743_9.peg

8. formimidoylglutamase, EC 3.5.3.8
   N-Formimidoyl-L-glutamate + Water + proton => Formamide + L-glutamate  (cytosol)
   Genes: A191_RS12610

9. histidinol-phosphatase, EC 3.1.3.15
   Water + L-Histidinol phosphate => L-Histidinol + hydrogenphosphate  (cytosol)
   Genes: 1181777.3.4744_11_8.peg

10. histidinol dehydrogenase, EC 1.1.1.23
   Water + L-Histidinol + 2 Nicotinamide adenine dinucleotide => 3 proton + L-histidine + 2 Nicotinamide adenine dinucleotide - reduced  (cytosol)
   Genes: 1181777.3.4742_15.peg

11. Histidine Decarboxylase, EC 4.1.1.22, 4.1.1.28
   proton + L-histidine => Carbon dioxide + Histamine  (cytosol)
   Genes: WP_001005579.1 or A191_RS12860

12. L-histidinol:NAD+ oxidoreductase
   L-Histidinol + Nicotinamide adenine dinucleotide <=> proton + L-Histidinal + Nicotinamide adenine dinucleotide - reduced  (cytosol)
   Genes: (WP_001548748.1 or A191_RS00510) or (WP_001548748.1 or A191_RS00510)

13. L-histidinal:NAD+ oxidoreductase
   Water + L-Histidinal + Nicotinamide adenine dinucleotide => 2 proton + L-histidine + Nicotinamide adenine dinucleotide - reduced  (cytosol)
   Genes: (A191_RS00510 or WP_001548748.1) or (A191_RS00510 or WP_001548748.1)

14. Imidazole Acetaldeyde Dehydrogenase, EC 1.2.1.3
   Water + imidazole-4-acetaldehyde + Nicotinamide adenine dinucleotide => 2 proton + imidazol-4-ylacetate + Nicotinamide adenine dinucleotide - reduced  (cytosol)
   Genes: WP_000115944.1 or WP_071592651.1 or WP_000153502.1

15. iad[c] amidohydrolase, EC 3.5.1.4
   Water + Indole-3-acetamide => indole-3-acetate + Ammonium  (cytosol)
   Genes: A191_RS09340

16. N-Formyl-L-aspartate amidohydrolase
   Water + N-Formyl-L-aspartate <=> L-aspartate + Formate  (cytosol)
   Genes: A191_RS01945